ROS detoxification in Escherichia coli O104 H4 str ON2010
Subsystem of AGORA2 Escherichia coli O104 H4 str ON2010, a genome-scale metabolic model of Escherichia coli O104 H4 str ON2010, version 2.01. It holds 3 reactions and 9 genes.

reaction | equation | compartment | EC | gene rule | PMID
Superoxide Dismutase | 2 H+ + 2 superoxide => Hydrogen peroxide + O2 | cytosol | 1.15.1.1 | O77_RS0122120 or (WP_000007283.1 or O77_RS0109290) or O77_RS0109240 or WP_001297064.1 or WP_001296937.1 | -
hydrogen peroxide reductase (thioredoxin) | Hydrogen peroxide + Reduced thioredoxin => 2 H2O + Oxidized thioredoxin | cytosol | 1.11.1.7 | O77_RS0121450 | -
Hydrogen-Peroxide:Hydrogen-Peroxide Oxidoreductase Ec:1.11.1.6 | 2 Hydrogen peroxide => 2 H2O + O2 | cytosol | 1.11.1.6 | (O77_RS0109690 or O77_RS0122320) or (O77_RS0109690 or O77_RS0122320) | -

Genes: O77_RS0122120, WP_000007283.1, O77_RS0109290, O77_RS0109240, WP_001297064.1, WP_001296937.1, O77_RS0121450, O77_RS0109690, O77_RS0122320